One subsystem of bg11-EX_photon_e:95.61-rnase_mutant_39Context_Model (extrevaro/e-merlin), a genome-scale metabolic model of an organism or community that the file does not name: 5 reactions and 5 genes.
The model file names no subsystems; reactions are grouped by the subsystem or pathway that their identifiers have in BiGG, VMH, KEGG or MetaCyc, so a group may be only a fragment of its pathway.

- ATP C10H12N5O13P3 + CO2 + Ammonium => ADP C10H12N5O10P2 + 2 H+ + Carbamoyl phosphate in the cytosol. Carbamate kinase (EC 2.7.2.2), encoded by SGL_RS18255.
- 2 H+ + 2-Oxoglutarate + 2 Reduced ferredoxin + L-Glutamine => 2 L-Glutamate + 2 Oxidized ferredoxin in the cytosol. L-glutamate ferredoxin oxidoreductase (EC 1.4.7.1), encoded by SGL_RS17380.
- 2 H+ + 2 Reduced ferredoxin + Nitrate => H2O + 2 Oxidized ferredoxin + Nitrite in the cytosol. Ferredoxin-nitrate reductase (EC 1.7.7.2), encoded by SGL_RS06575.
- 8 H+ + 6 Reduced ferredoxin + Nitrite => 2 H2O + Ammonium + 6 Oxidized ferredoxin in the cytosol. Ferredoxin-Nitrite Reductase (EC 1.7.7.1), encoded by SGL_RS14775.
- 3 H+ + Bicarbonate + Cyanate => 2 CO2 + Ammonium in the cytosol. Cyanate aminohydrolase (EC 4.2.1.104), encoded by SGL_RS14780.

Genes: SGL_RS18255, SGL_RS17380, SGL_RS06575, SGL_RS14775, SGL_RS14780

Subsystem: Nitrogen metabolism